One subsystem of Lactobacillus kitasatonis DSM 16761 = JCM 1039 (Tjmoutinho/Lactobacillus), a genome-scale metabolic model of Lactobacillus kitasatonis DSM 16761 = JCM 1039: 14 reactions and 12 genes.
The model file names no subsystems; reactions are grouped by the subsystem or pathway that their identifiers have in BiGG, VMH, KEGG or MetaCyc, so a group may be only a fragment of its pathway.

1. ATP:D-ribose 5-phosphotransferase, EC 2.7.1.15
   ATP + D-Ribose <=> ADP + H+ + ribose-5-phosphate  (cytosol)
   Genes: 1423767_._3_._peg_._365

2. ATP:D-ribose-5-phosphate diphosphotransferase, EC 2.7.6.1
   ATP + ribose-5-phosphate <=> AMP + H+ + PRPP  (cytosol)
   Genes: 1423767_._3_._peg_._1571 or 1423767_._3_._peg_._994

3. D-Ribose 1,5-phosphomutase, EC 5.4.2.2, 5.4.2.7
   Ribose 1-phosphate <=> ribose-5-phosphate  (cytosol)
   Genes: 1423767_._3_._peg_._746

4. ATP:2-dehydro-3-deoxy-D-gluconate 6-phosphotransferase, EC 2.7.1.178, 2.7.1.45
   ATP + 2-keto-3-deoxygluconate <=> ADP + H+ + 2-Keto-3-deoxy-6-phosphogluconate  (cytosol)
   Genes: 1423767_._3_._peg_._738

5. ATP:(R)-glycerate 2-phosphotransferase, EC 2.7.1.-, 2.7.1.165, 2.7.1.31
   ATP + Glycerate <=> ADP + H+ + 2-Phospho-D-glycerate  (cytosol)
   Genes: 1423767_._3_._peg_._1310

6. Deoxyribokinase, EC 2.7.1.15
   ADP + H+ + deoxyribose-5-phosphate <=> ATP + Thyminose  (cytosol)
   Genes: 1423767_._3_._peg_._365

7. ATP:D-Gluconate 6-phosphotransferase, EC 2.7.1.12
   ATP + GLCN <=> ADP + H+ + 6-Phospho-D-gluconate  (cytosol)
   Genes: 1423767_._3_._peg_._879 or 1423767_._3_._peg_._879

8. 6-Phospho-D-gluconate:NADP+ 2-oxidoreductase (decarboxylating), EC 1.1.1.351, 1.1.1.44
   NADP + 6-Phospho-D-gluconate => NADPH + CO2 + D-Ribulose5-phosphate  (cytosol)
   Genes: 1423767_._3_._peg_._646

9. D-Ribulose-5-phosphate 3-epimerase, EC 5.1.3.1
   D-Ribulose5-phosphate <=> D-Xylulose5-phosphate  (cytosol)
   Genes: 1423767_._3_._peg_._1264

10. D-Xylulose 5-phosphate D-glyceraldehyde-3-phosphate-lyase (adding phosphate; acetyl-phosphate-forming), EC 4.1.2.22, 4.1.2.9
   Phosphate + D-Xylulose5-phosphate => H2O + Glyceraldehyde3-phosphate + Acetylphosphate  (cytosol)
   Genes: 1423767_._3_._peg_._376

11. Sedoheptulose-7-phosphate:D-glyceraldehyde-3-phosphate glycolaldehyde transferase, EC 2.2.1.1
   Glyceraldehyde3-phosphate + Sedoheptulose7-phosphate => ribose-5-phosphate + D-Xylulose5-phosphate  (cytosol)

12. D-ribose-5-phosphate aldose-ketose-isomerase, EC 5.3.1.6
   D-Ribulose5-phosphate => ribose-5-phosphate  (cytosol)

13. beta-D-Glucose-6-phosphate:NADP+ 1-oxoreductase, EC 1.1.1.49
   NADP + beta-D-Glucose 6-phosphate <=> NADPH + H+ + 6-phospho-D-glucono-1-5-lactone  (cytosol)
   Genes: 1423767_._3_._peg_._573

14. 6-Phospho-D-glucono-1,5-lactone lactonohydrolase, EC 3.1.1.31
   H2O + 6-phospho-D-glucono-1-5-lactone => H+ + 6-Phospho-D-gluconate  (cytosol)
   Genes: 1423767_._3_._peg_._426

Subsystem: Pentose phosphate pathway